Bacillus_subtilis_subsp._subtilis_str._168_SEED_model (yw595/SEED): D-galactarate, D-glucarate and D-glycerate catabolism
Organism: Bacillus subtilis subsp. subtilis str. 168
4 reactions and 4 genes.

1. D-galactarate hydro-lyase (rxn03887), EC 4.2.1.42
   D-Mucic acid => H2O + 5-Dehydro-4-deoxy-D-glucarate  (cytosol)
   Genes: peg.252

2. 5-Dehydro-4-deoxy-D-glucarate hydro-lyase (decarboxylating) (rxn01634), EC 4.2.1.41
   H+ + 5-Dehydro-4-deoxy-D-glucarate => H2O + CO2 + 2,5-Dioxopentanoate  (cytosol)
   Genes: peg.247

3. D-Glucarate hydro-lyase (rxn01989), EC 4.2.1.40
   D-Glucarate => H2O + 5-Dehydro-4-deoxy-D-glucarate  (cytosol)
   Genes: peg.250

4. (R)-Glycerate:NAD+ oxidoreductase (rxn01280), EC 1.1.1.60
   NAD + Glycerate <=> NADH + H+ + Tartronate semialdehyde  (cytosol)
   Genes: peg.1398